# Cardiolipin Biosynthesis CL(16:0/i-18:0/20:0/a-21:0) (SMP0639792)

Organism: Rattus norvegicus
Category: Metabolite Pathway / Metabolic
Propagated by homology from SMP0208945

## Description
Cardiolipin (CL) is an important component of the inner mitochondrial membrane where it constitutes about 20% of the total lipid composition. It is essential for the optimal function of numerous enzymes that are involved in mitochondrial energy metabolism (Wikipedia). Cardiolipin biosynthesis occurs mainly in the mitochondria, but there also exists an alternative synthesis route for CDP-diacylglycerol that takes place in the endoplasmic reticulum. This second route may supplement this pathway. All membrane-localized enzymes are coloured dark green in the image. First, dihydroxyacetone phosphate (or glycerone phosphate) from glycolysis is used by the cytosolic enzyme glycerol-3-phosphate dehydrogenase [NAD(+)] to synthesize sn-glycerol 3-phosphate. Second, the mitochondrial outer membrane enzyme glycerol-3-phosphate acyltransferase esterifies an acyl-group to the sn-1 position of sn-glycerol 3-phosphate to form 1-acyl-sn-glycerol 3-phosphate (lysophosphatidic acid or LPA). Third, the enzyme 1-acyl-sn-glycerol-3-phosphate acyltransferase converts LPA into phosphatidic acid (PA or 1,2-diacyl-sn-glycerol 3-phosphate) by esterifying an acyl-group to the sn-2 position of the glycerol backbone. PA is then transferred to the inner mitochondrial membrane to continue cardiolipin synthesis. Fourth, magnesium-dependent phosphatidate cytidylyltransferase catalyzes the conversion of PA into CDP-diacylglycerol. Fifth, CDP-diacylglycerol--glycerol-3-phosphate 3-phosphatidyltransferase synthesizes phosphatidylglycerophosphate (PGP). Sixth, phosphatidylglycerophosphatase and protein-tyrosine phosphatase dephosphorylates PGP to form phosphatidylglycerol (PG). Last, cardiolipin synthase catalyzes the synthesis of cardiolipin by transferring a phosphatidyl group from a second CDP-diacylglycerol to PG. It requires a divalent metal cation cofactor.

## References
PMID 15057822, PMID 22673903, PMID 15489334, PMID 15632090